EMBL GEMs Bacteroides stercoris ATCC 43183: Murein Biosynthesis
Organism: Bacteroides stercoris ATCC 43183
12 reactions and 5 genes.
The model file names no subsystems; reactions are grouped by the subsystem or pathway that their identifiers have in BiGG, VMH, KEGG or MetaCyc, so a group may be only a fragment of its pathway.

1. N-Acetylneuraminate pyruvate-lyase, EC 2.5.1.56
   N-Acetyl-D-mannosamine + H2O + Phosphoenolpyruvate -> N-Acetylneuraminate + Phosphate  (cytosol)
   Genes: BACSTE_RS09800

2. Murein D,D-carboxypeptidase (murein5p3p) (periplasm), EC 3.4.16.4
   H2O + Two linked disacharide pentapeptide and tripeptide murein units (uncrosslinked, middle of chain) -> D-Alanine + Two linked disacharide tetrapeptide and tripeptide murein units (uncrosslinked, middle of chain)  (periplasm)
   Genes: WP_005655728.1

3. Murein polymerizing transglycosylase
   2 Undecaprenyl-diphospho-N-acetylmuramoyl-(N-acetylglucosamine)-L-ala-D-glu-meso-2,6-diaminopimeloyl-D-ala-D-ala [cytosol] -> 2 H+ [cytosol] + 2 Undecaprenyl diphosphate [cytosol] + Two linked disacharide pentapeptide murein units (uncrosslinked, middle of chain) [periplasm]
   Genes: BACSTE_RS05720 or BACSTE_RS11090

4. Murein crosslinking transpeptidase 1A:(A2pm->D-ala) (periplasm)
   Two linked disacharide pentapeptide murein units (uncrosslinked, middle of chain) -> D-Alanine + Two disacharide linked murein units, pentapeptide crosslinked tetrapeptide (A2pm->D-ala) (middle of chain)  (periplasm)
   Genes: mrdA

5. Murein D,D-carboxypeptidase (murein5px4p) (periplasm), EC 3.4.16.4
   H2O + Two disacharide linked murein units, pentapeptide crosslinked tetrapeptide (A2pm->D-ala) (middle of chain) -> D-Alanine + Two disacharide linked murein units, tetrapeptide corsslinked tetrapeptide (A2pm->D-ala) (middle of chain)  (periplasm)
   Genes: WP_005655728.1

6. Murein crosslinking transpeptidase 1B:(A2pm->A2pm) (periplasm)
   Two linked disacharide pentapeptide murein units (uncrosslinked, middle of chain) -> D-Alanyl-D-alanine + Two disacharide linked murein units, pentapeptide corsslinked tripeptide (A2pm->A2pm) (middle of chain)  (periplasm)
   Genes: mrdA

7. Murein L,D-carboxypeptidase (murein5px3p) (periplasm), EC 3.4.17.13
   H2O + Two disacharide linked murein units, pentapeptide corsslinked tripeptide (A2pm->A2pm) (middle of chain) -> D-Alanyl-D-alanine + Two disacharide linked murein units, tripeptide crosslinked tripeptide (A2pm->A2pm) (middle of chain)  (periplasm)

8. Murein D,D-carboxypeptidase (murein5p5p) (periplasm), EC 3.4.16.4
   H2O + Two linked disacharide pentapeptide murein units (uncrosslinked, middle of chain) -> D-Alanine + Two linked disacharide pentapeptide and tetrapeptide murein units (uncrosslinked, middle of chain)  (periplasm)
   Genes: WP_005655728.1

9. Murein D,D-carboxypeptidase (murein5p4p) (periplasm), EC 3.4.16.4
   H2O + Two linked disacharide pentapeptide and tetrapeptide murein units (uncrosslinked, middle of chain) -> D-Alanine + Two linked disacharide tetrapeptide murein units (uncrosslinked, middle of chain)  (periplasm)
   Genes: WP_005655728.1

10. Murein polymerizing transglycosylase 2 (three linked units)
   Undecaprenyl-diphospho-N-acetylmuramoyl-(N-acetylglucosamine)-L-ala-D-glu-meso-2,6-diaminopimeloyl-D-ala-D-ala [cytosol] + Two linked disacharide pentapeptide murein units (uncrosslinked, middle of chain) [periplasm] -> H+ [cytosol] + Undecaprenyl diphosphate [cytosol] + Three linked disacharide pentapeptide murein units (uncrosslinked, middle of chain) [periplasm]

11. Murein crosslinking transpeptidase 1A:(A2pm->D-ala) (periplasm)
   Three linked disacharide pentapeptide murein units (uncrosslinked, middle of chain) -> 2 D-Alanine + Three disacharide linked murein units (pentapeptide crosslinked tetrapeptide (A2pm->D-ala) tetrapeptide corsslinked tetrapeptide (A2pm->D-ala)) (middle of chain)  (periplasm)
   Genes: mrdA

12. Murein D,D-carboxypeptidase (murein5px4px4p) (periplasm), EC 3.4.16.4
   H2O + Three disacharide linked murein units (pentapeptide crosslinked tetrapeptide (A2pm->D-ala) tetrapeptide corsslinked tetrapeptide (A2pm->D-ala)) (middle of chain) -> D-Alanine + Three disacharide linked murein units (tetrapeptide crosslinked tetrapeptide (A2pm->D-ala) & tetrapeptide corsslinked tetrapeptide (A2pm->D-ala)) (middle of chain)  (periplasm)
   Genes: WP_005655728.1